Pathway: Other glycan degradation - Burkholderia mallei 23344
KEGG pathway bmal00511
Organism: Burkholderia mallei 23344 (Prokaryotes > Bacteria > Betaproteobacteria > Burkholderia)
Derived from the reference map by orthology, which does not show that the pathway is active here.
Class: Metabolism > Glycan biosynthesis and metabolism

## Genes
* chb (DM55_1023): chitobiase [K12373; EC 3.2.1.52]
* DM55_429: putative beta-mannosidase [K01192; EC 3.2.1.25]
